One subsystem of SRR9205537.asm1 (Gibbons-Lab/2021_microbiome_course_data), a genome-scale metabolic model of an organism or community that the file does not name: 3 reactions and 1 gene.
The model file names no subsystems; reactions are grouped by the subsystem or pathway that their identifiers have in BiGG, VMH, KEGG or MetaCyc, so a group may be only a fragment of its pathway.

1. Myo Inositol 1 phosphate synthase, EC 5.5.1.4
   D-Glucose 6-phosphate => 1D-myo-Inositol 1-phosphate  (cytosol)

2. 1D-myo-inositol-3-phosphate lyase (isomerizing), EC 5.5.1.4
   D-Glucose 6-phosphate <=> 1D-myo-Inositol 3-phosphate  (cytosol)

3. 1D-myo-Inositol 3-phosphate phosphohydrolase, EC 3.1.3.25
   H2O + 1D-myo-Inositol 3-phosphate => Myo-Inositol + Phosphate  (cytosol)
   Genes: k141_32_19

Subsystem: Inositol phosphate metabolism